A KEGG organism pathway
Organism: Pseudomonas aeruginosa DK2 (Prokaryotes > Bacteria > other Gammaproteobacteria > Pseudomonas)
Genes are placed on KEGG's reference pathway by orthology. The organism may not use every step.

Genes:
  rpoB (PADK2_03320): DNA-directed RNA polymerase subunit beta [K03043; EC 2.7.7.6]
  PADK2_03325: DNA-directed RNA polymerase subunit beta' [K03046; EC 2.7.7.6]
  PADK2_03480: DNA-directed RNA polymerase subunit alpha [K03040; EC 2.7.7.6]
  rpoZ (PADK2_28420): DNA-directed RNA polymerase subunit omega [K03060; EC 2.7.7.6]

This pathway is RNA polymerase - Pseudomonas aeruginosa DK2.
KEGG pathway pdk03020
Class: Genetic Information Processing > Transcription
